AGORA2 Enterococcus faecalis DAPTO 512: Valine, leucine, and isoleucine metabolism
Organism: Enterococcus faecalis DAPTO 512
17 reactions and 11 genes.

1. (S)-2-methylbutanoyl-CoA:enzyme N6-(dihydrolipoyl)lysine S-(2-methylbutanoyl)transferase (2MEBCOADH), EC 2.3.1.168
   2-methylbutanoyl-CoA(4-) + dihydrolipoamide <-> S-(2-Methylbutanoyl)-dihydrolipoamide + CoA  (cytosol)
   Genes: HMPREF9492_RS13120

2. 3-methylbutanoyl-CoA:enzyme N6-(dihydrolipoyl)lysine (3MEBCOADH), EC 2.3.1.168
   dihydrolipoamide + Isovaleryl-CoA <-> S-(2-Methylbutanoyl)-dihydrolipoamide + CoA  (cytosol)
   Genes: HMPREF9492_RS13120

3. LPAMMBT2, EC 1.2.4.4
   2-Methyl-1-hydroxybutyl-TPP + lipoamide <-> S-(2-Methylbutanoyl)-dihydrolipoamide + Thiamine diphosphate  (cytosol)
   Genes: HMPREF9492_RS13125 and HMPREF9492_RS13130

4. Branched-chain alpha-keto acid dehydrogenase, E1 component, beta subunit (EC 1.2.4.4) (3MOBDC2)
   3-methyl-2-oxobutanoate + H+ + Thiamine diphosphate -> 2-Methyl-1-hydroxypropyl-TPP + CO2  (cytosol)
   Genes: HMPREF9492_RS13130 and HMPREF9492_RS13125

5. LPAMMPT, EC 1.2.4.4
   2-Methyl-1-hydroxypropyl-TPP + lipoamide <-> S-(2-Methylpropanoyl)-dihydrolipoamide + Thiamine diphosphate  (cytosol)
   Genes: HMPREF9492_RS13130 and HMPREF9492_RS13125

6. 2-methylpropanoyl-coa[c]:enzyme N6-(dihydrolipoyl)lysine (DHLCOALT), EC 2.3.1.168
   dihydrolipoamide + isobutyryl-CoA(4-) <-> S-(2-Methylpropanoyl)-dihydrolipoamide + CoA  (cytosol)
   Genes: HMPREF9492_RS13120

7. 3 methyl 2 oxopentanoate decarboxylase (3MOPDC2), EC 1.2.4.4
   3-methyl-2-oxopentanoate + H+ + Thiamine diphosphate -> 2-Methyl-1-hydroxybutyl-TPP + CO2  (cytosol)
   Genes: HMPREF9492_RS13130 and HMPREF9492_RS13125

8. 4-methyl-2-oxopentanoate decarboxylase (4MOPDC2), EC 1.2.4.4
   4-methyl-2-oxopentanoate + H+ + Thiamine diphosphate -> 3-Methyl-1-hydroxybutyl-TPP + CO2  (cytosol)
   Genes: HMPREF9492_RS13130 and HMPREF9492_RS13125

9. LPAMMBT, EC 1.2.4.4
   3-Methyl-1-hydroxybutyl-TPP + lipoamide <-> S-(3-Methylbutanoyl)-dihydrolipoamide + Thiamine diphosphate  (cytosol)
   Genes: HMPREF9492_RS13125 and HMPREF9492_RS13130

10. pyruvatethiamin diphosphate acetaldehydetransferase (ACLS_a), EC 2.2.1.6
   H+ + Pyruvate + Thiamine diphosphate -> CO2 + Hydroxy ethyl Thiamin diphosphate  (cytosol)
   Genes: HMPREF9492_RS10945 or (HMPREF9492_RS11615 and HMPREF9492_RS11610) or WP_002357923.1

11. Lipoamide synthase (LPAMS), EC 1.2.4.1
   S-Acetyldihydrolipoamide + Thiamine diphosphate -> Hydroxy ethyl Thiamin diphosphate + lipoamide  (cytosol)
   Genes: HMPREF9492_RS11610 and HMPREF9492_RS11615

12. acetolactate synthase (ACLS), EC 2.2.1.6
   H+ + 2 Pyruvate -> (S)-2-Acetolactate + CO2  (cytosol)
   Genes: WP_002357923.1

13. (2S)-alpha-Leucine 2,3-aminomutase (ALAM)
   L-leucine <-> (3R)-beta-Leucine  (cytosol)
   Genes: HMPREF9492_RS15550 or WP_002367892.1

14. Isoleucine Transaminase (ILETA), EC 2.6.1.42
   2-Oxoglutarate + L-isoleucine <-> 3-methyl-2-oxopentanoate + L-glutamate  (cytosol)
   Genes: 749489.3.2004_18.peg

15. Leucine Transaminase (LEUTA), EC 2.6.1.42, 2.6.1.6, 2.6.1.67
   2-Oxoglutarate + L-leucine <-> 4-methyl-2-oxopentanoate + L-glutamate  (cytosol)
   Genes: 749489.3.2004_18.peg

16. Valine Transaminase (VALTA), EC 2.6.1.42, 2.6.1.6
   2-Oxoglutarate + L-valine <-> 3-methyl-2-oxobutanoate + L-glutamate  (cytosol)
   Genes: 749489.3.2004_18.peg

17. (2R,3S)-2-methylmalyl-CoA hydro-lyase (2-methylfumaryl-CoA-forming) (MMCOAHL)
   L-erythro-3-Methylmalyl-CoA <-> H2O + H+ + Mesaconyl-CoA  (cytosol)
   Genes: WP_002357164.1

Genes: HMPREF9492_RS13120, HMPREF9492_RS13130, HMPREF9492_RS13125, WP_002357923.1, HMPREF9492_RS10945, HMPREF9492_RS11615, HMPREF9492_RS11610, HMPREF9492_RS15550, WP_002367892.1, 749489.3.2004_18.peg, WP_002357164.1